AGORA2 Enterococcus faecalis ERV85: Peptide metabolism
Organism: Enterococcus faecalis ERV85
18 reactions and 2 genes.

1. Hydrolysis of L-alanyl-L-aspartate (ALAASP1c), EC 3.4.11.23
   L-alanyl-L-aspartate + Water <=> L-alanine + L-aspartate  (cytosol)
   Genes: HMPREF1342_RS11665 or HMPREF1342_RS07115

2. Hydrolysis of L-alanyl-L-glutamine (ALAGLN1c), EC 3.4.11.23
   L-alanyl-L-glutamine + Water <=> L-alanine + L-glutamine  (cytosol)
   Genes: HMPREF1342_RS11665 or HMPREF1342_RS07115

3. Hydrolysis of L-alanyl-L-glutamate (ALAGLU1c), EC 3.4.11.23
   L-alanyl-L-glutamate + Water <=> L-alanine + L-glutamate  (cytosol)
   Genes: HMPREF1342_RS11665 or HMPREF1342_RS07115

4. Hydrolysis of L-alanylglycine (ALAGLY1c), EC 3.4.11.23
   L-alanylglycine + Water <=> L-alanine + Glycine  (cytosol)
   Genes: HMPREF1342_RS11665 or HMPREF1342_RS07115

5. Hydrolysis of L-alanyl-L-histidine (ALAHIS1c), EC 3.4.11.23
   L-alanyl-L-histidine + Water <=> L-alanine + L-histidine  (cytosol)
   Genes: HMPREF1342_RS11665 or HMPREF1342_RS07115

6. Hydrolysis of L-alanyl-L-leucine (ALALEU1c), EC 3.4.11.23
   L-alanyl-L-leucine + Water <=> L-alanine + L-leucine  (cytosol)
   Genes: HMPREF1342_RS11665 or HMPREF1342_RS07115

7. Hydrolysis of L-alanyl-L-threonine (ALATHR1c), EC 3.4.11.23
   L-alanyl-L-threonine + Water <=> L-alanine + L-threonine  (cytosol)
   Genes: HMPREF1342_RS11665 or HMPREF1342_RS07115

8. Hydrolysis of L-methionyl-L-alanine (METALA1c), EC 3.4.11.23
   Water + L-methionyl-L-alanine <=> L-alanine + L-methionine  (cytosol)
   Genes: HMPREF1342_RS11665 or HMPREF1342_RS07115

9. Hydrolysis of Glycyl-L-methionine (GLYMET1c), EC 3.4.11.23
   Glycyl-L-methionine + Water <=> Glycine + L-methionine  (cytosol)
   Genes: HMPREF1342_RS11665 or HMPREF1342_RS07115

10. Hydrolysis of Glycyl-L-asparagine (GLYASN1c), EC 3.4.11.23
   Glycyl-L-asparagine + Water <=> L-asparagine + Glycine  (cytosol)
   Genes: HMPREF1342_RS11665 or HMPREF1342_RS07115

11. Hydrolysis of Glycyl-L-aspartate (GLYASP1c), EC 3.4.11.23
   Glycyl-L-aspartate + Water <=> L-aspartate + Glycine  (cytosol)
   Genes: HMPREF1342_RS11665 or HMPREF1342_RS07115

12. Hydrolysis of Glycyl-L-glutamine (GLYGLN1c), EC 3.4.11.23
   Glycyl-L-glutamine + Water <=> L-glutamine + Glycine  (cytosol)
   Genes: HMPREF1342_RS11665 or HMPREF1342_RS07115

13. Hydrolysis of Glycyl-L-glutamate (GLYGLU1c), EC 3.4.11.23
   Glycyl-L-glutamate + Water <=> L-glutamate + Glycine  (cytosol)
   Genes: HMPREF1342_RS11665 or HMPREF1342_RS07115

14. Hydrolysis of Glycylleucine (GLYLEUHYDROc), EC 3.4.11.2
   Glycylleucine + Water <=> Glycine + L-leucine  (cytosol)
   Genes: HMPREF1342_RS11665 or HMPREF1342_RS07115

15. Hydrolysis of Glycylphenylalanine (GLYPHEHYc), EC 3.4.11.2
   Glycylphenylalanine + Water <=> Glycine + L-phenylalanine  (cytosol)
   Genes: HMPREF1342_RS11665 or HMPREF1342_RS07115

16. Hydrolysis of Prolylglycine (GLYPROPRO1c), EC 3.4.13.18
   Glycylproline + Water <=> Glycine + L-proline  (cytosol)
   Genes: HMPREF1342_RS11665 or HMPREF1342_RS07115

17. Hydrolysis of Glycyl-L-tyrosine (GLYTYR1c), EC 3.4.11.23
   Glycyl-L-tyrosine + Water <=> Glycine + L-tyrosine  (cytosol)
   Genes: HMPREF1342_RS11665 or HMPREF1342_RS07115

18. Gly-Cys aminopeptidase (AMPTASEGC)
   Gly-Cys + Water => L-cysteine + Glycine  (cytosol)
   Genes: HMPREF1342_RS11665 or HMPREF1342_RS07115

Genes: HMPREF1342_RS11665, HMPREF1342_RS07115